One subsystem of Lactobacillus brevis strain Lb1595 (Tjmoutinho/Lactobacillus), a genome-scale metabolic model of Levilactobacillus brevis: 7 reactions and 4 genes.
The model file names no subsystems; reactions are grouped by the subsystem or pathway that their identifiers have in BiGG, VMH, KEGG or MetaCyc, so a group may be only a fragment of its pathway.

reaction | equation | compartment | EC | gene rule | PMID
UDP-N-acetylmuramoyl-L-alanyl-D-glutamate:L-lysine gamma-ligase (ADP-forming) | ATP + L-Lysine + UDP-N-acetylmuramoyl-L-alanyl-D-glutamate ⇌ ADP + Phosphate + H+ + UDP-N-acetylmuramoyl-L-alanyl-D-glutamyl-L-lysine | cytosol | 6.3.2.7 | 1580__SBML_DOT?SBML_DOT__peg_._2018 | -
Undecaprenyl-diphosphate phosphohydrolase | H2O + Bactoprenyl diphosphate → Phosphate + 2 H+ + Undecaprenylphosphate | cytosol | 3.6.1.27 | - | -
UDPMurAc(oyl-L-Ala-D-gamma-Glu-L-Lys-D-Ala-D-Ala):undecaprenyl-phosphate phospho-N-acetylmuramoyl-pentapeptide-transferase | Undecaprenylphosphate + UDPMurAc(oyl-L-Ala-D-gamma-Glu-L-Lys-D-Ala-D-Ala) ⇌ UMP + MurAc(oyl-L-Ala-D-gamma-Glu-L-Lys-D-Ala-D-Ala)-diphospho- undecaprenol | cytosol | 2.7.8.13 | 1580__SBML_DOT?SBML_DOT__peg_._133 | -
UDP-N-acetylmuramoyl-L-alanyl-gamma-D-glutamyl-meso-2,6-diaminopimeloyl-D-alanyl-D-alanine:undecaprenyl-phosphate phospho-N-acetylmuramoyl-pentapeptide-transferase | Undecaprenylphosphate + UDP-N-acetylmuramoyl-L-alanyl-D-glutamyl-6-carboxy-L-lysyl-D-alanyl- D-alanine ⇌ UMP + Undecaprenyl-diphospho-N-acetylmuramoyl-L-alanyl-D-glutamyl-meso-2-6-diaminopimeloyl-D-alanyl-D-alanine | cytosol | 2.7.8.13 | 1580__SBML_DOT?SBML_DOT__peg_._133 | -
UDP-N-acetyl-D-glucosamine:undecaprenyl-diphospho-N-acetylmuramoyl-L-alanyl-gamma-D-glutamyl-meso-2,6-diaminopimeloyl-D-alanyl-D-alanine 4-beta-N-acetylglucosaminlytransferase | UDP-N-acetylglucosamine + Undecaprenyl-diphospho-N-acetylmuramoyl-L-alanyl-D-glutamyl-meso-2-6-diaminopimeloyl-D-alanyl-D-alanine ⇌ UDP + Undecaprenyl-diphospho-N-acetylmuramoyl--N-acetylglucosamine-L-ala-D-glu-meso-2-6-diaminopimeloyl-D-ala-D-ala | cytosol | 2.4.1.227 | 1580__SBML_DOT?SBML_DOT__peg_._131 | -
UDP-N-acetyl-D-glucosamine:N-acetyl-alpha-D-muramyl(oyl-L-Ala-gamma-D-Glu-L-Lys-D-Ala-D-Ala)-diphosphoundecaprenol 4-beta-N-acetylglucosaminlytransferase | UDP-N-acetylglucosamine + MurAc(oyl-L-Ala-D-gamma-Glu-L-Lys-D-Ala-D-Ala)-diphospho- undecaprenol ⇌ UDP + Undecaprenyl-diphospho-N-acetylmuramoyl-(N-acetylglucosamine)-L-alanyl-gamma-D-glutamyl-L-lysyl-D-alanyl-D-alanine | cytosol | 2.4.1.227 | 1580__SBML_DOT?SBML_DOT__peg_._131 | -
Undecaprenyl-diphospho-N-acetylmuramoyl-(N-acetylglucosamine)-L-alanyl-gamma-D-glutamyl-L-lysyl-D-alanyl-D-alanine:ammonia ligase (ADP-forming) | ATP + NH3 + Undecaprenyl-diphospho-N-acetylmuramoyl-(N-acetylglucosamine)-L-alanyl-gamma-D-glutamyl-L-lysyl-D-alanyl-D-alanine → ADP + Phosphate + H+ + Undecaprenyl-diphospho-N-acetylmuramoyl-(N-acetylglucosamine)-L-alanyl-D-isoglutaminyl-L-lysyl-D-alanyl-D-alanine | cytosol | 6.3.5.- | 1580__SBML_DOT?SBML_DOT__peg_._2009 | -

Subsystem: Peptidoglycan biosynthesis